Cholesterol metabolism in Enterococcus faecium 109 A1
Subsystem of AGORA2 Enterococcus faecium 109 A1, a genome-scale metabolic model of Enterococcus faecium 109 A1, version 2.01. It holds 4 reactions and 4 genes.

1. Dimethylallyltranstransferase, EC 2.5.1.1
   Dimethylallyl diphosphate + Isopentenyl diphosphate => Geranyl diphosphate + Diphosphate  (cytosol)
   Genes: SCW_RS14275 and unknown genes

2. Geranyltranstransferase, EC 2.5.1.10
   Geranyl diphosphate + Isopentenyl diphosphate => Farnesyl diphosphate + Diphosphate  (cytosol)
   Genes: unknown genes and SCW_RS14275 and unknown gene

3. Farnesyltranstransferase, EC 2.5.1.29
   Farnesyl diphosphate + Isopentenyl diphosphate => 2-trans,6-trans,10-trans-geranylgeranyl diphosphate(3-) + Diphosphate  (cytosol)
   Genes: SCW_RS06975 or SCW_RS06970

4. Farnesyltranstransferase (Trans, Trans, Cis-Geranylgeranyl Diphosphate-Generating), EC 2.5.1.-
   Farnesyl diphosphate + Isopentenyl diphosphate => Diphosphate + trans,trans,cis-Geranylgeranyl diphosphate  (cytosol)
   Genes: SCW_RS10665

Genes: SCW_RS14275, SCW_RS06975, SCW_RS06970, SCW_RS10665